A KEGG organism pathway
Organism: Lacinutrix sp. 5H-3-7-4 (Prokaryotes > Bacteria > Bacteroidota > Lacinutrix)
Genes are placed on KEGG's reference pathway by orthology. The organism may not use every step.
Only part of this genome's gene assignments is listed here. (part 4 of 6)

[Reaction sequence 58 (genes listed for only part of it)]
3) 2-Dehydropantoate <=> (R)-Pantoate. Reaction R02472.
4) New starting compound: L-Aspartate <=> beta-Alanine. L-Aspartate <=> beta-Alanine + CO2 (R00489, EC 4.1.1.11). Catalysed by aspartate 1-decarboxylase: Lacal_0829.
5) (R)-Pantoate + beta-Alanine <=> Pantothenate. ATP + (R)-Pantoate + beta-Alanine <=> AMP + Diphosphate + Pantothenate (R02473, EC 6.3.2.1). Catalysed by pantoate--beta-alanine ligase: Lacal_0830.

[Reaction sequence 59 (genes listed for only part of it)]
1) Acetyl-CoA <=> Acetoacetyl-CoA. 2 Acetyl-CoA <=> CoA + Acetoacetyl-CoA (R00238, EC 2.3.1.16, 2.3.1.9). Catalysed by acetyl-CoA C-acetyltransferase: Lacal_2604; acetyl-CoA acyltransferase: Lacal_1968.
2) Acetoacetyl-CoA + Acetyl-CoA <=> (S)-3-Hydroxy-3-methylglutaryl-CoA. Reaction R01978.
3) (S)-3-Hydroxy-3-methylglutaryl-CoA <=> (R)-Mevalonate. Reaction R02082.
4) (R)-Mevalonate <=> (R)-5-Phosphomevalonate. ATP + (R)-Mevalonate <=> ADP + (R)-5-Phosphomevalonate (R02245, EC 2.7.1.36). Catalysed by mevalonate kinase: Lacal_0659.
5) (R)-5-Phosphomevalonate <=> (R)-5-Diphosphomevalonate. Reaction R03245.
6) (R)-5-Diphosphomevalonate <=> Isopentenyl diphosphate. ATP + (R)-5-Diphosphomevalonate <=> ADP + Orthophosphate + Isopentenyl diphosphate + CO2 (R01121, EC 4.1.1.33). Catalysed by diphosphomevalonate decarboxylase: Lacal_0660.
7) Isopentenyl diphosphate <=> Dimethylallyl diphosphate (R01123, EC 5.3.3.2). Catalysed by isopentenyl-diphosphate Delta-isomerase: Lacal_1836.

[Reaction sequence 60 (genes listed for only part of it)]
1) D-Gluconic acid <=> 2-Dehydro-3-deoxy-D-gluconate. Reaction R01538.
2) 2-Dehydro-3-deoxy-D-gluconate <=> 2-Dehydro-3-deoxy-6-phospho-D-gluconate. ATP + 2-Dehydro-3-deoxy-D-gluconate <=> ADP + 2-Dehydro-3-deoxy-6-phospho-D-gluconate (R01541, EC 2.7.1.45). Catalysed by 2-dehydro-3-deoxygluconokinase: Lacal_1757.
3) 2-Dehydro-3-deoxy-6-phospho-D-gluconate <=> D-Glyceraldehyde 3-phosphate + Pyruvate (R05605, EC 4.1.2.14). Catalysed by 2-dehydro-3-deoxyphosphogluconate aldolase / (4S)-4-hydroxy-2-oxoglutarate aldolase: Lacal_1758.
4) D-Glyceraldehyde 3-phosphate <=> 3-Phospho-D-glyceroyl phosphate. Reaction R01061 (Lacal_0011, Lacal_1444, Lacal_2587), as in step 5 of reaction sequence 8.
5) 3-Phospho-D-glyceroyl phosphate <=> 3-Phospho-D-glycerate. Reaction R01512 (Lacal_1017), as in step 4 of reaction sequence 8.

[Reaction sequence 61 (genes listed for only part of it)]
1) D-Fructose 6-phosphate <=> D-Glucosamine 6-phosphate. L-Glutamine + D-Fructose 6-phosphate <=> L-Glutamate + D-Glucosamine 6-phosphate (R00768, EC 2.6.1.16). Catalysed by glutamine---fructose-6-phosphate transaminase (isomerizing): Lacal_0833.
2) D-Glucosamine 6-phosphate <=> alpha-D-Glucosamine 1-phosphate. Reaction R02060.
3) alpha-D-Glucosamine 1-phosphate <=> N-Acetyl-alpha-D-glucosamine 1-phosphate. Reaction R05332.
4) N-Acetyl-alpha-D-glucosamine 1-phosphate <=> UDP-N-acetyl-alpha-D-glucosamine. Reaction R00416.
5) UDP-N-acetyl-alpha-D-glucosamine <=> UDP-N-acetyl-3-(1-carboxyvinyl)-D-glucosamine. Phosphoenolpyruvate + UDP-N-acetyl-alpha-D-glucosamine <=> UDP-N-acetyl-3-(1-carboxyvinyl)-D-glucosamine + Orthophosphate (R00660, EC 2.5.1.7). Catalysed by UDP-N-acetylglucosamine 1-carboxyvinyltransferase: Lacal_2155.
6) UDP-N-acetyl-3-(1-carboxyvinyl)-D-glucosamine <=> UDP-N-acetylmuramate. UDP-N-acetylmuramate + NAD+ <=> UDP-N-acetyl-3-(1-carboxyvinyl)-D-glucosamine + NADH + H+ (R03191, EC 1.3.1.98). Catalysed by UDP-N-acetylmuramate dehydrogenase: Lacal_1436. Alternatively: UDP-N-acetylmuramate + NADP+ <=> UDP-N-acetyl-3-(1-carboxyvinyl)-D-glucosamine + NADPH + H+ (R03192, EC 1.3.1.98). Catalysed by UDP-N-acetylmuramate dehydrogenase: Lacal_1436.

[Reaction sequence 62]
1) Chorismate <=> Prephenate (R01715, EC 5.4.99.5). Catalysed by chorismate mutase: Lacal_0455.
2) Prephenate <=> Phenylpyruvate. Prephenate <=> Phenylpyruvate + H2O + CO2 (R01373, EC 4.2.1.51). Catalysed by prephenate dehydratase: Lacal_0458.
3) Phenylpyruvate <=> L-Phenylalanine. L-Phenylalanine + 2-Oxoglutarate <=> Phenylpyruvate + L-Glutamate (R00694, EC 2.6.1.1, 2.6.1.9). Catalysed by aspartate aminotransferase: Lacal_0518, Lacal_1435; histidinol-phosphate aminotransferase: Lacal_2431.

[Reaction sequence 63 (genes listed for only part of it)]
1) L-Methionine <=> S-Adenosyl-L-methionine. Orthophosphate + Diphosphate + S-Adenosyl-L-methionine <=> ATP + L-Methionine + H2O (R00177, EC 2.5.1.6). Catalysed by S-adenosylmethionine synthetase: Lacal_0467.
2) S-Adenosyl-L-methionine <=> S-Adenosyl-L-homocysteine. Reaction R04858.
3) S-Adenosyl-L-homocysteine <=> L-Homocysteine. S-Adenosyl-L-homocysteine + H2O <=> Adenosine + L-Homocysteine (R00192, EC 3.13.2.1). Catalysed by adenosylhomocysteinase: Lacal_1235.
4) L-Serine + L-Homocysteine <=> L-Cystathionine. Reaction R01290 (Lacal_1808, Lacal_2360), as in step 1 of reaction sequence 38.

[Reaction sequence 64 (genes listed for only part of it)]
1) Tetrahydrofolate <=> 5,10-Methylenetetrahydrofolate. 5,10-Methylenetetrahydrofolate + Glycine + H2O <=> Tetrahydrofolate + L-Serine (R00945, EC 2.1.2.1). Catalysed by glycine hydroxymethyltransferase: Lacal_2930.
2) 5,10-Methylenetetrahydrofolate <=> 5,10-Methenyltetrahydrofolate. 5,10-Methylenetetrahydrofolate + NADP+ <=> 5,10-Methenyltetrahydrofolate + NADPH (R01220, EC 1.5.1.5). Catalysed by methylenetetrahydrofolate dehydrogenase (NADP+) / methenyltetrahydrofolate cyclohydrolase: Lacal_0373.
3) 5,10-Methenyltetrahydrofolate <=> 10-Formyltetrahydrofolate. 5,10-Methenyltetrahydrofolate + H2O <=> 10-Formyltetrahydrofolate + H+ (R01655, EC 3.5.4.9). Catalysed by methylenetetrahydrofolate dehydrogenase (NADP+) / methenyltetrahydrofolate cyclohydrolase: Lacal_0373.
4) 10-Formyltetrahydrofolate <=> Tetrahydrofolate. Reaction R00943.

[Reaction sequence 65 (genes listed for only part of it)]
1) Pyruvate <=> (R)-2-Methylmalate. Reaction R07399.
2) (R)-2-Methylmalate <=> 2-Methylmaleate. (R)-2-Methylmalate <=> 2-Methylmaleate + H2O (R03896, EC 4.2.1.35). Catalysed by 3-isopropylmalate/(R)-2-methylmalate dehydratase large subunit: Lacal_0596; 3-isopropylmalate/(R)-2-methylmalate dehydratase small subunit: Lacal_0597.
3) 2-Methylmaleate <=> D-erythro-3-Methylmalate. 2-Methylmaleate + H2O <=> D-erythro-3-Methylmalate (R03898, EC 4.2.1.35). Catalysed by 3-isopropylmalate/(R)-2-methylmalate dehydratase large subunit: Lacal_0596; 3-isopropylmalate/(R)-2-methylmalate dehydratase small subunit: Lacal_0597.
4) D-erythro-3-Methylmalate <=> 2-Oxobutanoate. 2-Oxobutanoate + CO2 + NADH + H+ <=> D-erythro-3-Methylmalate + NAD+ (R00994, EC 1.1.1.85). Catalysed by 3-isopropylmalate dehydrogenase: Lacal_0598.

[Reaction sequence 66 (genes listed for only part of it)]
1) 5-(2-Hydroxyethyl)-4-methylthiazole <=> 4-Methyl-5-(2-phosphooxyethyl)thiazole. Reaction R04448.
2) New starting compound: 4-Amino-5-hydroxymethyl-2-methylpyrimidine <=> 4-Amino-2-methyl-5-(phosphooxymethyl)pyrimidine. ATP + 4-Amino-5-hydroxymethyl-2-methylpyrimidine <=> ADP + 4-Amino-2-methyl-5-(phosphooxymethyl)pyrimidine (R03471, EC 2.7.1.49). Catalysed by hydroxymethylpyrimidine/phosphomethylpyrimidine kinase: Lacal_1635.
3) 4-Amino-2-methyl-5-(phosphooxymethyl)pyrimidine <=> 4-Amino-5-hydroxymethyl-2-methylpyrimidine diphosphate. Reaction R04509 (Lacal_1635), as in step 7 of reaction sequence 49.
4) 4-Amino-5-hydroxymethyl-2-methylpyrimidine diphosphate + 4-Methyl-5-(2-phosphooxyethyl)thiazole <=> Thiamin monophosphate. 4-Amino-5-hydroxymethyl-2-methylpyrimidine diphosphate + 4-Methyl-5-(2-phosphooxyethyl)thiazole <=> Diphosphate + Thiamin monophosphate (R03223, EC 2.5.1.3). Catalysed by thiamine-phosphate pyrophosphorylase: Lacal_1633, Lacal_1636.

[Reaction sequence 67 (genes listed for only part of it)]
1) L-Arginine <=> Agmatine. L-Arginine <=> Agmatine + CO2 (R00566, EC 4.1.1.19). Catalysed by arginine decarboxylase: Lacal_0654.
2) Agmatine <=> Putrescine. Agmatine + H2O <=> Putrescine + Urea (R01157, EC 3.5.3.11). Catalysed by agmatinase: Lacal_0653.
3) New starting compound: S-Adenosyl-L-methionine <=> S-Adenosylmethioninamine. Reaction R00178.
4) S-Adenosylmethioninamine + Putrescine <=> Spermidine. Reaction R01920.

[Reaction sequence 68 (genes listed for only part of it)]
1) Propanoyl-CoA <=> (S)-Methylmalonyl-CoA. Reaction R01859.
2) (S)-Methylmalonyl-CoA <=> (R)-Methylmalonyl-CoA. (R)-Methylmalonyl-CoA <=> (S)-Methylmalonyl-CoA (R02765, EC 5.1.99.1). Catalysed by methylmalonyl-CoA/ethylmalonyl-CoA epimerase: Lacal_0970.
3) (R)-Methylmalonyl-CoA <=> Succinyl-CoA (R00833, EC 5.4.99.2). Catalysed by methylmalonyl-CoA mutase: Lacal_1884, Lacal_1886.

[Reaction sequence 69 (genes listed for only part of it)]
1) UDP-N-acetyl-alpha-D-glucosamine <=> N-Acetyl-D-mannosamine. UDP-N-acetyl-alpha-D-glucosamine + H2O <=> N-Acetyl-D-mannosamine + UDP (R00414, EC 3.2.1.183). Catalysed by UDP-N-acetylglucosamine 2-epimerase (hydrolysing): Lacal_0113.
2) N-Acetyl-D-mannosamine <=> N-Acetylneuraminate. N-Acetylneuraminate + Orthophosphate <=> N-Acetyl-D-mannosamine + Phosphoenolpyruvate + H2O (R01804, EC 2.5.1.56). Catalysed by N-acetylneuraminate synthase: Lacal_0114.
3) N-Acetylneuraminate <=> CMP-N-acetylneuraminate. Reaction R01117.

[Reaction sequence 70 (genes listed for only part of it)]
1) GMP <=> Guanosine. GMP + H2O <=> Guanosine + Orthophosphate (R01227, EC 3.1.3.5). Catalysed by 5'-nucleotidase: Lacal_2144, Lacal_2969; 5'/3'-nucleotidase: Lacal_0563.
2) Guanosine <=> Guanine. Guanosine + Orthophosphate <=> Guanine + alpha-D-Ribose 1-phosphate (R02147, EC 2.4.2.1). Catalysed by purine-nucleoside phosphorylase: Lacal_0632.
3) Guanine <=> Xanthine. Reaction R01676.
4) Xanthine <=> Urate. Reaction R02103 or R02107.

[Reaction sequence 71 (genes listed for only part of it)]
1) Lycopene <=> delta-Carotene. Reaction R06963.
2) delta-Carotene <=> alpha-Carotene (R06962, EC 5.5.1.19). Catalysed by lycopene beta-cyclase: Lacal_0058.
3) alpha-Carotene <=> Zeinoxanthin. alpha-Carotene + 2 Reduced ferredoxin + H+ + Oxygen <=> Zeinoxanthin + 2 Oxidized ferredoxin + H2O (R07530, EC 1.14.15.24). Catalysed by beta-carotene 3-hydroxylase: Lacal_0057.
4) Zeinoxanthin <=> Lutein. Reaction R07531.

[Further reactions]
* (S)-3-Hydroxyhexadecanoyl-CoA <=> 3-Oxopalmitoyl-CoA. (S)-3-Hydroxyhexadecanoyl-CoA + NAD+ <=> 3-Oxopalmitoyl-CoA + NADH + H+ (R04737, EC 1.1.1.35). Catalysed by 3-hydroxyacyl-CoA dehydrogenase: Lacal_1969.
* 3-Oxopalmitoyl-CoA <=> Tetradecanoyl-CoA + Acetyl-CoA. Tetradecanoyl-CoA + Acetyl-CoA <=> CoA + 3-Oxopalmitoyl-CoA (R03991, EC 2.3.1.16). Catalysed by acetyl-CoA acyltransferase: Lacal_1968.
* (S)-3-Hydroxytetradecanoyl-CoA <=> 3-Oxotetradecanoyl-CoA. (S)-3-Hydroxytetradecanoyl-CoA + NAD+ <=> 3-Oxotetradecanoyl-CoA + NADH (R04739, EC 1.1.1.35). Catalysed by 3-hydroxyacyl-CoA dehydrogenase: Lacal_1969.
* 3-Oxotetradecanoyl-CoA <=> Lauroyl-CoA + Acetyl-CoA. Lauroyl-CoA + Acetyl-CoA <=> CoA + 3-Oxotetradecanoyl-CoA (R03858, EC 2.3.1.16). Catalysed by acetyl-CoA acyltransferase: Lacal_1968.
* (S)-3-Hydroxydodecanoyl-CoA <=> 3-Oxododecanoyl-CoA. (S)-3-Hydroxydodecanoyl-CoA + NAD+ <=> 3-Oxododecanoyl-CoA + NADH + H+ (R04741, EC 1.1.1.35). Catalysed by 3-hydroxyacyl-CoA dehydrogenase: Lacal_1969.
* 3-Oxododecanoyl-CoA <=> Decanoyl-CoA + Acetyl-CoA. Decanoyl-CoA + Acetyl-CoA <=> CoA + 3-Oxododecanoyl-CoA (R04742, EC 2.3.1.16). Catalysed by acetyl-CoA acyltransferase: Lacal_1968.
* (S)-Hydroxydecanoyl-CoA <=> 3-Oxodecanoyl-CoA. (S)-Hydroxydecanoyl-CoA + NAD+ <=> 3-Oxodecanoyl-CoA + NADH + H+ (R04743, EC 1.1.1.35). Catalysed by 3-hydroxyacyl-CoA dehydrogenase: Lacal_1969.
* 3-Oxodecanoyl-CoA <=> Octanoyl-CoA + Acetyl-CoA. Octanoyl-CoA + Acetyl-CoA <=> CoA + 3-Oxodecanoyl-CoA (R03778, EC 2.3.1.16). Catalysed by acetyl-CoA acyltransferase: Lacal_1968.
* (S)-3-Hydroxyoctanoyl-CoA <=> 3-Oxooctanoyl-CoA. (S)-3-Hydroxyoctanoyl-CoA + NAD+ <=> 3-Oxooctanoyl-CoA + NADH + H+ (R04745, EC 1.1.1.35). Catalysed by 3-hydroxyacyl-CoA dehydrogenase: Lacal_1969.
* 3-Oxooctanoyl-CoA <=> Hexanoyl-CoA + Acetyl-CoA. Hexanoyl-CoA + Acetyl-CoA <=> CoA + 3-Oxooctanoyl-CoA (R04747, EC 2.3.1.16). Catalysed by acetyl-CoA acyltransferase: Lacal_1968.
* (S)-Hydroxyhexanoyl-CoA <=> 3-Oxohexanoyl-CoA. (S)-Hydroxyhexanoyl-CoA + NAD+ <=> 3-Oxohexanoyl-CoA + NADH + H+ (R04748, EC 1.1.1.35). Catalysed by 3-hydroxyacyl-CoA dehydrogenase: Lacal_1969.
* 3-Oxohexanoyl-CoA <=> Butanoyl-CoA + Acetyl-CoA. Acetyl-CoA + Butanoyl-CoA <=> CoA + 3-Oxohexanoyl-CoA (R01177, EC 2.3.1.16, 2.3.1.9). Catalysed by acetyl-CoA C-acetyltransferase: Lacal_2604; acetyl-CoA acyltransferase: Lacal_1968.
* Crotonoyl-CoA <=> (S)-3-Hydroxybutanoyl-CoA. (S)-3-Hydroxybutanoyl-CoA <=> Crotonoyl-CoA + H2O (R03026, EC 4.2.1.150). Catalysed by short-chain-enoyl-CoA hydratase: Lacal_1125.
* (S)-3-Hydroxybutanoyl-CoA <=> Acetoacetyl-CoA. (S)-3-Hydroxybutanoyl-CoA + NAD+ <=> Acetoacetyl-CoA + NADH + H+ (R01975, EC 1.1.1.35). Catalysed by 3-hydroxyacyl-CoA dehydrogenase: Lacal_1969.
* 2-Hydroxymuconate semialdehyde <=> 2-Hydroxymuconate. 2-Hydroxymuconate semialdehyde + NAD+ + H2O <=> 2-Hydroxymuconate + NADH + H+ (R02762, EC 1.2.1.85). Catalysed by aminomuconate-semialdehyde/2-hydroxymuconate-6-semialdehyde dehydrogenase: Lacal_1456.
* 2-Hydroxy-5-methyl-cis,cis-muconic semialdehyde <=> 2-Hydroxy-5-methyl-cis,cis-muconate. 2-Hydroxy-5-methyl-cis,cis-muconic semialdehyde + NAD+ + H2O <=> 2-Hydroxy-5-methyl-cis,cis-muconate + NADH + H+ (R05353, EC 1.2.1.85). Catalysed by aminomuconate-semialdehyde/2-hydroxymuconate-6-semialdehyde dehydrogenase: Lacal_1456.
* 3-Oxo-OPC8-CoA <=> OPC6-CoA. OPC6-CoA + Acetyl-CoA <=> CoA + 3-Oxo-OPC8-CoA (R07891, EC 2.3.1.16). Catalysed by acetyl-CoA acyltransferase: Lacal_1968.
* 3-Oxo-OPC6-CoA <=> OPC4-CoA. OPC4-CoA + Acetyl-CoA <=> CoA + 3-Oxo-OPC6-CoA (R07895, EC 2.3.1.16). Catalysed by acetyl-CoA acyltransferase: Lacal_1968.
* 3-Oxo-OPC4-CoA <=> (+)-7-Isojasmonic acid CoA. (+)-7-Isojasmonic acid CoA + Acetyl-CoA <=> CoA + 3-Oxo-OPC4-CoA (R07899, EC 2.3.1.16). Catalysed by acetyl-CoA acyltransferase: Lacal_1968.
* (2S)-Ethylmalonyl-CoA <=> (2R)-Ethylmalonyl-CoA (R09979, EC 5.1.99.1). Catalysed by methylmalonyl-CoA/ethylmalonyl-CoA epimerase: Lacal_0970.
* 2-Oxoglutarate <=> L-Glutamate. L-Glutamate + NADP+ + H2O <=> 2-Oxoglutarate + Ammonia + NADPH + H+ (R00248, EC 1.4.1.13, 1.4.1.4). Catalysed by glutamate dehydrogenase (NADP+): Lacal_0858; glutamate synthase (NADPH) large chain: Lacal_0603; glutamate synthase (NADPH) small chain: Lacal_0604.
* D-Erythrose 4-phosphate + Glycerone phosphate <=> Sedoheptulose 1,7-bisphosphate. Sedoheptulose 1,7-bisphosphate <=> Glycerone phosphate + D-Erythrose 4-phosphate (R01829, EC 4.1.2.13). Catalysed by fructose-bisphosphate aldolase, class II: Lacal_0526.
* 5-Oxopentanoate <=> Glutarate. 5-Oxopentanoate + NAD+ + H2O <=> Glutarate + NADH + H+ (R02401, EC 1.2.1.20). Catalysed by succinate-semialdehyde dehydrogenase / glutarate-semialdehyde dehydrogenase: Lacal_1892, Lacal_2462.
* Glutaryl-CoA <=> Crotonoyl-CoA. Glutaryl-CoA + Electron-transferring flavoprotein <=> Crotonoyl-CoA + Reduced electron-transferring flavoprotein + CO2 (R02488, EC 1.3.8.6). Catalysed by glutaryl-CoA dehydrogenase: Lacal_1302.
* D-Glycerate <=> 2-Phospho-D-glycerate. D-Glycerate + ATP <=> 2-Phospho-D-glycerate + ADP (R08572, EC 2.7.1.165). Catalysed by glycerate 2-kinase: Lacal_1581.
* alpha-D-Glucose 6-phosphate <=> beta-D-Glucose 6-phosphate (R02739, EC 5.3.1.9). Catalysed by glucose-6-phosphate isomerase: Lacal_0808.
* Uridine <=> alpha-D-Ribose 1-phosphate. Uridine + Orthophosphate <=> Uracil + alpha-D-Ribose 1-phosphate (R01876, EC 2.4.2.3). Catalysed by uridine phosphorylase: Lacal_2543.
* 2-Methoxy-6-all-trans-polyprenyl-1,4-benzoquinol <=> 5-Methoxy-2-methyl-3-(all-trans-polyprenyl)benzene-1,4-diol. S-Adenosyl-L-methionine + 2-Methoxy-6-all-trans-polyprenyl-1,4-benzoquinol <=> S-Adenosyl-L-homocysteine + 5-Methoxy-2-methyl-3-(all-trans-polyprenyl)benzene-1,4-diol (R09737, EC 2.1.1.201). Catalysed by demethylmenaquinone methyltransferase / 2-methoxy-6-polyprenyl-1,4-benzoquinol methylase: Lacal_0522.
* UDP-glucose <=> UDP-glucuronate. UDP-glucose + H2O + 2 NAD+ <=> UDP-glucuronate + 2 NADH + 2 H+ (R00286, EC 1.1.1.22). Catalysed by UDPglucose 6-dehydrogenase: Lacal_1047.
* L-Cystathionine <=> L-Homocysteine. L-Cystathionine + H2O <=> L-Homocysteine + Ammonia + Pyruvate (R01286, EC 4.4.1.13). Catalysed by cysteine-S-conjugate beta-lyase: Lacal_2186.
* Cob(II)yrinate a,c diamide <=> Adenosyl cobyrinate a,c diamide. 2 ATP + 2 Cob(II)yrinate a,c diamide + [Reduced NADPH---hemoprotein reductase] <=> 2 Triphosphate + 2 Adenosyl cobyrinate a,c diamide + [Oxidized NADPH---hemoprotein reductase] (R12184, EC 2.5.1.17). Catalysed by cob(I)alamin adenosyltransferase: Lacal_0133.
* 2-Hydroxy-6-ketononatrienedioate <=> 2-Hydroxy-2,4-pentadienoate. 2-Hydroxy-6-ketononatrienedioate + H2O <=> 2-Hydroxy-2,4-pentadienoate + Fumarate (R06789, EC 3.7.1.14). Catalysed by 2-hydroxy-6-oxonona-2,4-dienedioate hydrolase: Lacal_0558.
* Coproporphyrin III <=> Fe-coproporphyrin III. Fe-coproporphyrin III + 2 H+ <=> Coproporphyrin III + Fe2+ (R11329, EC 4.99.1.9). Catalysed by protoporphyrin/coproporphyrin ferrochelatase: Lacal_1120.
* Glycine <=> Iminoglycine. Glycine + Oxygen <=> Iminoglycine + Hydrogen peroxide (R07463, EC 1.4.3.19). Catalysed by glycine oxidase: Lacal_1544.
* L-Leucine <=> 4-Methyl-2-oxopentanoate. L-Leucine + 2-Oxoglutarate <=> 4-Methyl-2-oxopentanoate + L-Glutamate (R01090, EC 2.6.1.42). Catalysed by branched-chain amino acid aminotransferase: Lacal_0261, Lacal_1629, Lacal_2147.
* 4-Methyl-2-oxopentanoate + Thiamin diphosphate <=> 3-Methyl-1-hydroxybutyl-ThPP + CO2 (R07601, EC 1.2.4.4). Catalysed by 2-oxoisovalerate dehydrogenase E1 component: Lacal_1630, Lacal_2539.
* 3-Methyl-1-hydroxybutyl-ThPP + Enzyme N6-(lipoyl)lysine <=> [Dihydrolipoyllysine-residue (2-methylpropanoyl)transferase] S-(3-methylbutanoyl)dihydrolipoyllysine + Thiamin diphosphate (R07602, EC 1.2.4.4). Catalysed by 2-oxoisovalerate dehydrogenase E1 component: Lacal_1630, Lacal_2539.
* 3-Methylcrotonyl-CoA <=> 3-Methylglutaconyl-CoA. ATP + 3-Methylcrotonyl-CoA + HCO3- <=> ADP + Orthophosphate + 3-Methylglutaconyl-CoA (R04138, EC 6.4.1.4). Catalysed by 3-methylcrotonyl-CoA carboxylase beta subunit: Lacal_2321.
* (S)-3-Hydroxy-3-methylglutaryl-CoA <=> Acetoacetate. (S)-3-Hydroxy-3-methylglutaryl-CoA <=> Acetyl-CoA + Acetoacetate (R01360, EC 4.1.3.4). Catalysed by hydroxymethylglutaryl-CoA lyase: Lacal_0083.
* D-Glyceraldehyde 3-phosphate + Pyruvate <=> 1-Deoxy-D-xylulose 5-phosphate. Pyruvate + D-Glyceraldehyde 3-phosphate <=> 1-Deoxy-D-xylulose 5-phosphate + CO2 (R05636, EC 2.2.1.7). Catalysed by 1-deoxy-D-xylulose-5-phosphate synthase: Lacal_0740.
* Oxaloacetate <=> L-Aspartate. L-Aspartate + 2-Oxoglutarate <=> Oxaloacetate + L-Glutamate (R00355, EC 2.6.1.1). Catalysed by aspartate aminotransferase: Lacal_0518, Lacal_1435.
* Coenzyme M 7-mercaptoheptanoylthreonine-phosphate heterodisulfide <=> Coenzyme B + Coenzyme M. Coenzyme M 7-mercaptoheptanoylthreonine-phosphate heterodisulfide + Dihydromethanophenazine <=> Coenzyme B + Coenzyme M + Methanophenazine (R04540, EC 1.8.98.1). Catalysed by heterodisulfide reductase subunit D: Lacal_2576.
* Anthraniloyl-CoA <=> 2-Methylquinolin-4-ol. Anthraniloyl-CoA + 2 Malonyl-CoA <=> 2-Methylquinolin-4-ol + 3 CO2 + 3 CoA (R12049, EC 2.3.1.-). Catalysed by acyl carrier protein: Lacal_0953.
* Indoleglycerol phosphate <=> Indole. Indoleglycerol phosphate <=> Indole + D-Glyceraldehyde 3-phosphate (R02340, EC 4.2.1.20). Catalysed by tryptophan synthase alpha chain: Lacal_1733; tryptophan synthase beta chain: Lacal_1734.
* Acetate <=> Acetyl-CoA. ATP + Acetate + CoA <=> AMP + Diphosphate + Acetyl-CoA (R00235, EC 6.2.1.1). Catalysed by acetyl-CoA synthetase: Lacal_2775.
* 2-Oxo-3-hydroxy-4-phosphobutanoate <=> O-Phospho-4-hydroxy-L-threonine. O-Phospho-4-hydroxy-L-threonine + 2-Oxoglutarate <=> 2-Oxo-3-hydroxy-4-phosphobutanoate + L-Glutamate (R05085, EC 2.6.1.52). Catalysed by phosphoserine aminotransferase: Lacal_2394.
* 3-Amino-2-oxopropyl phosphate <=> Pyridoxine phosphate. 3-Amino-2-oxopropyl phosphate + 1-Deoxy-D-xylulose 5-phosphate <=> Pyridoxine phosphate + Orthophosphate + 2 H2O (R05838, EC 2.6.99.2). Catalysed by pyridoxine 5-phosphate synthase: Lacal_1415.
* Pyridoxine phosphate <=> Pyridoxal phosphate. Pyridoxine phosphate + Oxygen <=> Hydrogen peroxide + Pyridoxal phosphate (R00278, EC 1.4.3.5). Catalysed by pyridoxamine 5'-phosphate oxidase: Lacal_2659.
* IMP <=> Inosine. IMP + H2O <=> Inosine + Orthophosphate (R01126, EC 3.1.3.5). Catalysed by 5'-nucleotidase: Lacal_2144, Lacal_2969; 5'/3'-nucleotidase: Lacal_0563.
* AMP <=> Adenosine. AMP + H2O <=> Adenosine + Orthophosphate (R00183, EC 3.1.3.5). Catalysed by 5'-nucleotidase: Lacal_2144, Lacal_2969; 5'/3'-nucleotidase: Lacal_0563.
* Inosine <=> Hypoxanthine. Inosine + Orthophosphate <=> Hypoxanthine + alpha-D-Ribose 1-phosphate (R01863, EC 2.4.2.1). Catalysed by purine-nucleoside phosphorylase: Lacal_0632.
* Thiamin monophosphate <=> Thiamine. Thiamin monophosphate + H2O <=> Thiamine + Orthophosphate (R02135, EC 3.1.3.100). Catalysed by ribosome biogenesis GTPase / thiamine phosphate phosphatase: Lacal_0454.
* 2-trans,6-trans-Farnesal <=> Farnesoic acid. 2-trans,6-trans-Farnesal + NAD+ + H2O <=> Farnesoic acid + NADH + H+ (R08146, EC 1.2.1.3). Catalysed by aldehyde dehydrogenase (NAD+): Lacal_2297.
* L-Threonine <=> 2-Oxobutanoate. L-Threonine <=> 2-Oxobutanoate + Ammonia (R00996, EC 4.3.1.19). Catalysed by threonine dehydratase: Lacal_0614.
* 7,8-Dihydroneopterin 3'-triphosphate <=> 6-Pyruvoyltetrahydropterin. 7,8-Dihydroneopterin 3'-triphosphate <=> 6-Pyruvoyltetrahydropterin + Triphosphate (R04286, EC 4.2.3.12). Catalysed by 6-pyruvoyltetrahydropterin/6-carboxytetrahydropterin synthase: Lacal_0940, Lacal_1837.
* N-Acetyl-D-mannosamine 6-phosphate <=> N-Acetylneuraminate 9-phosphate. N-Acetylneuraminate 9-phosphate + Orthophosphate <=> N-Acetyl-D-mannosamine 6-phosphate + Phosphoenolpyruvate + H2O (R04435, EC 2.5.1.56). Catalysed by N-acetylneuraminate synthase: Lacal_0114.
* Ammonia <=> L-Glutamine. ATP + L-Glutamate + Ammonia <=> ADP + Orthophosphate + L-Glutamine (R00253, EC 6.3.1.2). Catalysed by glutamine synthetase: Lacal_0293, Lacal_0294.
* (2R)-3-Sulfolactate <=> 3-Sulfopyruvate. (2R)-3-Sulfolactate + NAD+ <=> 3-Sulfopyruvate + NADH + H+ (R07136, EC 1.1.1.37). Catalysed by malate dehydrogenase: Lacal_0359.
* N-Acetylornithine <=> L-Ornithine. N-Acetylornithine + H2O <=> Acetate + L-Ornithine (R00669, EC 3.5.1.16). Catalysed by acetylornithine deacetylase: Lacal_0606.
* 5-Carboxymethyl-2-hydroxymuconate <=> 5-Carboxy-2-oxohept-3-enedioate (R04379, EC 5.3.3.10). Catalysed by 5-carboxymethyl-2-hydroxymuconate isomerase: Lacal_1112.
* 4'-Dephosphorylated 1-PEtN-KDO-lipid A <=> H. pylori KDO-lipid A. 4'-Dephosphorylated 1-PEtN-KDO-lipid A + H2O <=> H. pylori KDO-lipid A + (R)-3-(Tetradecanoyloxy)hexadecanoic acid (R12204, EC 3.1.1.-). Catalysed by lipid A 3-O-deacylase: Lacal_2350.
* L-Serine <=> Pyruvate. L-Serine <=> Pyruvate + Ammonia (R00220, EC 4.3.1.17, 4.3.1.19). Catalysed by L-serine dehydratase: Lacal_2301; threonine dehydratase: Lacal_0614.
* 3-Aminopropanal <=> beta-Alanine. 3-Aminopropanal + NAD+ + H2O <=> beta-Alanine + NADH + H+ (R00904, EC 1.2.1.3). Catalysed by aldehyde dehydrogenase (NAD+): Lacal_2297.
* 8-Amino-7-(carboxyamino)nonanoate <=> Dethiobiotin. 8-Amino-7-(carboxyamino)nonanoate + ATP <=> Dethiobiotin + ADP + Orthophosphate (R12934, EC 6.3.3.3). Catalysed by dethiobiotin synthetase: Lacal_0842.
* L-Histidine <=> Hercynine. L-Histidine + 3 S-Adenosyl-L-methionine + H+ <=> Hercynine + 3 S-Adenosyl-L-homocysteine (R01169, EC 2.1.1.44). Catalysed by L-histidine Nalpha-methyltransferase: Lacal_2554.
* UDP-2-acetamido-2-deoxy-alpha-D-ribo-hex-3-uluronate <=> UDP-2-acetamido-3-amino-2,3-dideoxy-alpha-D-glucuronate. UDP-2-acetamido-2-deoxy-alpha-D-ribo-hex-3-uluronate + L-Glutamate <=> UDP-2-acetamido-3-amino-2,3-dideoxy-alpha-D-glucuronate + 2-Oxoglutarate (R10141, EC 2.6.1.98). Catalysed by UDP-2-acetamido-2-deoxy-ribo-hexuluronate aminotransferase: Lacal_1492.
* (S)-Malate <=> Pyruvate + CO2. (S)-Malate + NADP+ <=> Pyruvate + CO2 + NADPH + H+ (R00216, EC 1.1.1.40). Catalysed by malate dehydrogenase (oxaloacetate-decarboxylating)(NADP+): Lacal_1375.
* Sulfate <=> Adenylyl sulfate. ATP + Sulfate <=> Diphosphate + Adenylyl sulfate (R00529, EC 2.7.7.4). Catalysed by sulfate adenylyltransferase subunit 1: Lacal_0462; sulfate adenylyltransferase subunit 2: Lacal_0463.
* 3'-Phosphoadenylyl sulfate <=> Sulfite. Thioredoxin + 3'-Phosphoadenylyl sulfate <=> Thioredoxin disulfide + Sulfite + Adenosine 3',5'-bisphosphate (R02021, EC 1.8.4.8). Catalysed by phosphoadenosine phosphosulfate reductase: Lacal_0464.
* Sulfite <=> Hydrogen sulfide. Hydrogen sulfide + 3 NADP+ + 3 H2O <=> Sulfite + 3 NADPH + 3 H+ (R00858, EC 1.8.1.2). Catalysed by sulfite reductase (NADPH) flavoprotein alpha-component: Lacal_0875.
* UDP-alpha-D-galactose <=> UDP-glucose. UDP-glucose <=> UDP-alpha-D-galactose (R00291, EC 5.1.3.2). Catalysed by UDP-glucose 4-epimerase: Lacal_1491.
* 1-Acyl-sn-glycerol 3-phosphate <=> Phosphatidate. Phosphatidate + CoA <=> 1-Acyl-sn-glycerol 3-phosphate + Acyl-CoA (R02241, EC 2.3.1.51). Catalysed by 1-acyl-sn-glycerol-3-phosphate acyltransferase: Lacal_1086, Lacal_1134.
* 2,5-Dioxopentanoate <=> 2-Oxoglutarate. 2,5-Dioxopentanoate + NADP+ + H2O <=> 2-Oxoglutarate + NADPH + H+ (R00264, EC 1.2.1.3). Catalysed by aldehyde dehydrogenase (NAD+): Lacal_2297.
* Canthaxanthin <=> Phoenicoxanthin. Canthaxanthin + 2 Reduced ferredoxin + H+ + Oxygen <=> Phoenicoxanthin + 2 Oxidized ferredoxin + H2O (R07568, EC 1.14.15.24). Catalysed by beta-carotene 3-hydroxylase: Lacal_0057.
* Phoenicoxanthin <=> Astaxanthin. Phoenicoxanthin + 2 Reduced ferredoxin + H+ + Oxygen <=> Astaxanthin + 2 Oxidized ferredoxin + H2O (R07572, EC 1.14.15.24). Catalysed by beta-carotene 3-hydroxylase: Lacal_0057.
* 1,6-Anhydro-N-acetyl-beta-muramate <=> N-Acetylmuramic acid 6-phosphate. ATP + 1,6-Anhydro-N-acetyl-beta-muramate + H2O <=> ADP + N-Acetylmuramic acid 6-phosphate (R12755, EC 2.7.1.170). Catalysed by anhydro-N-acetylmuramic acid kinase: Lacal_1672.
* Prephenate <=> 3-(4-Hydroxyphenyl)pyruvate. Prephenate + NAD+ <=> 3-(4-Hydroxyphenyl)pyruvate + CO2 + NADH + H+ (R01728, EC 1.3.1.12). Catalysed by prephenate dehydrogenase: Lacal_0456.
* Succinate semialdehyde <=> Succinate. Succinate semialdehyde + NAD+ + H2O <=> Succinate + NADH + H+ (R00713, EC 1.2.1.16). Catalysed by succinate-semialdehyde dehydrogenase / glutarate-semialdehyde dehydrogenase: Lacal_1892, Lacal_2462.
* Succinate semialdehyde <=> Succinate. Succinate semialdehyde + NADP+ + H2O <=> Succinate + NADPH + H+ (R00714, EC 1.2.1.16, 1.2.1.79). Catalysed by succinate-semialdehyde dehydrogenase / glutarate-semialdehyde dehydrogenase: Lacal_1892, Lacal_2462.
* alpha-D-Glucose 6-phosphate <=> D-Glucose 1-phosphate. D-Glucose 1-phosphate <=> alpha-D-Glucose 6-phosphate (R00959, EC 5.4.2.2). Catalysed by phosphoglucomutase: Lacal_1990.
* L-Arogenate <=> L-Phenylalanine. L-Arogenate <=> L-Phenylalanine + H2O + CO2 (R00691, EC 4.2.1.51). Catalysed by prephenate dehydratase: Lacal_0458.
* L-Glutamate 5-semialdehyde <=> L-Glutamate. L-Glutamate 5-semialdehyde + NADP+ + H2O <=> L-Glutamate + NADPH + H+ (R13148, EC 1.2.1.88). Catalysed by 1-pyrroline-5-carboxylate dehydrogenase: Lacal_0515.
* gamma-L-Glutamyl-L-cysteine <=> Glutathione. ATP + gamma-L-Glutamyl-L-cysteine + Glycine <=> ADP + Orthophosphate + Glutathione (R00497, EC 6.3.2.3). Catalysed by glutathione synthase: Lacal_2558, Lacal_2563.
* D-Glucose 1-phosphate <=> D-Glucose 6-phosphate (R08639, EC 5.4.2.2). Catalysed by phosphoglucomutase: Lacal_1990.
* Hexadecanoic acid <=> Palmitoyl-CoA. ATP + Hexadecanoic acid + CoA <=> AMP + Palmitoyl-CoA + Diphosphate (R01280, EC 6.2.1.3). Catalysed by long-chain-fatty-acid---CoA ligase: Lacal_1971.
* D-Ribose 5-phosphate <=> 5-Phospho-alpha-D-ribose 1-diphosphate. ATP + D-Ribose 5-phosphate <=> AMP + 5-Phospho-alpha-D-ribose 1-diphosphate (R01049, EC 2.7.6.1). Catalysed by ribose-phosphate pyrophosphokinase: Lacal_0759.
* 2-Oxoadipate <=> Glutaryl-CoA. 2-Oxoadipate + CoA + NAD+ <=> Glutaryl-CoA + CO2 + NADH + H+ (R01933, EC 1.2.1.-). Catalysed by dihydrolipoyl dehydrogenase: Lacal_2231, Lacal_2688; 2-oxoglutarate dehydrogenase E2 component (dihydrolipoamide succinyltransferase): Lacal_0179, Lacal_0721, Lacal_1628.
* Malonyl-[acyl-carrier protein] + Hexadecanoyl-[acp] <=> 3-Oxostearoyl-[acp]. Hexadecanoyl-[acp] + Malonyl-[acyl-carrier protein] <=> 3-Oxostearoyl-[acp] + Acyl-carrier protein + CO2 (R07762, EC 2.3.1.179, 2.3.1.41). Catalysed by 3-oxoacyl-[acyl-carrier-protein] synthase I: Lacal_2070, Lacal_2082; 3-oxoacyl-[acyl-carrier-protein] synthase II: Lacal_0845, Lacal_0954, Lacal_2085, Lacal_2086.
* 3-Oxostearoyl-[acp] <=> (3R)-3-Hydroxyoctadecanoyl-[acyl-carrier protein]. 3-Oxostearoyl-[acp] + NADPH + H+ <=> (3R)-3-Hydroxyoctadecanoyl-[acyl-carrier protein] + NADP+ (R07763, EC 1.1.1.100). Catalysed by 3-oxoacyl-[acyl-carrier protein] reductase: Lacal_1458, Lacal_1689, Lacal_2069, Lacal_2159, Lacal_2426.
* (3R)-3-Hydroxyoctadecanoyl-[acyl-carrier protein] <=> (2E)-Octadecenoyl-[acp]. (3R)-3-Hydroxyoctadecanoyl-[acyl-carrier protein] <=> (2E)-Octadecenoyl-[acp] + H2O (R07764, EC 2.3.1.-, 4.2.1.-). Catalysed by 3-hydroxyacyl-[acyl-carrier-protein] dehydratase: Lacal_2091.

The pathway described above: Metabolic pathways - Lacinutrix sp. 5H-3-7-4
KEGG pathway lan01100
